# De Novo Triacylglycerol Biosynthesis TG(20:0/22:5(7Z,10Z,13Z,16Z,19Z)/22:0) (PW170972)

Organism: Rattus norvegicus
Category: Metabolic
Propagated by homology from PW020308

## Reactions among these elements
1. Dihydroxyacetone phosphate + NADH => Glycerol 3-phosphate + NAD; enzyme: Glycerol-3-phosphate dehydrogenase [NAD(+)], cytoplasmic
2. Eicosanoyl-CoA + Glycerol 3-phosphate => Coenzyme A + LysoPA(20:0/0:0); enzyme: Glycerol-3-phosphate acyltransferase (Gpat2)
3. LysoPA(20:0/0:0) + Clupanodonoyl-CoA => Coenzyme A + PA(20:0/22:5(7Z,10Z,13Z,16Z,19Z)); enzyme: 1-Acyl-sn-glycerol-3-phosphate acyltransferase
4. PA(20:0/22:5(7Z,10Z,13Z,16Z,19Z)) + Water => DG(20:0/22:5(7Z,10Z,13Z,16Z,19Z)/0:0) + Phosphate; enzyme: Phosphatidate phosphatase
5. DG(20:0/22:5(7Z,10Z,13Z,16Z,19Z)/0:0) + Docosanoyl-CoA => TG(20:0/22:5(7Z,10Z,13Z,16Z,19Z)/22:0) + Coenzyme A; enzyme: Diacylglycerol O-acyltransferase

## Proteins
Glycerol-3-phosphate dehydrogenase [NAD(+)], cytoplasmic (Gpd1, Q5I0F4)

## Metabolites
Clupanodonoyl-CoA; Coenzyme A; DG(20:0/22:5(7Z,10Z,13Z,16Z,19Z)/0:0); Dihydroxyacetone phosphate; Docosanoyl-CoA; Eicosanoyl-CoA; Glycerol 3-phosphate; Hydrogen Ion; LysoPA(20:0/0:0); NAD; NADH; PA(20:0/22:5(7Z,10Z,13Z,16Z,19Z)); Phosphate; TG(20:0/22:5(7Z,10Z,13Z,16Z,19Z)/22:0); Water

## Description
A triglyceride (TG, triacylglycerol, TAG, or triacylglyceride) is an ester derived from glycerol and three fatty acids. Triglycerides are the main constituents of body fat in humans and other animals, as well as vegetable fat. They are also present in the blood to enable the bidirectional transference of adipose fat and blood glucose from the liver, and are a major component of human skin oils. (Wikipedia) De novo biosynthesis of triglycerides is also known as the phosphatidic acid pathway, and it is mainly associated with the liver and adipose tissue. All membrane-localized enzymes are coloured dark green in the image. First, dihydroxyacetone phosphate (or glycerone phosphate) from glycolysis is used by the cytosolic enzyme glycerol-3-phosphate dehydrogenase [NAD(+)] to synthesize sn-glycerol 3-phosphate. Second, the mitochondrial outer membrane enzyme glycerol-3-phosphate acyltransferase esterifies an acyl-group to the sn-1 position of sn-glycerol 3-phosphate to form 1-acyl-sn-glycerol 3-phosphate (lysophosphatidic acid or LPA). The next three steps are localized to the endoplasmic reticulum membrane. The enzyme 1-acyl-sn-glycerol-3-phosphate acyltransferase converts LPA into phosphatidic acid (1,2-diacyl-sn-glycerol 3-phosphate) by esterifying an acyl-group to the sn-2 position of the glycerol backbone. Next, magnesium-dependent phosphatidate phosphatase catalyzes the conversion of phosphatidic acid into diacylglycerol. Last, the enzyme diacylglycerol O-acyltransferase synthesizes triacylglycerol from diacylglycerol and a fatty acyl-CoA.